One subsystem of Phenylobacterium-zucineum (paromita98/RECONSTRUCTION-OF-GENOME-SCALE-METABOLIC-MODEL), a genome-scale metabolic model of Phenylobacterium zucineum: 15 reactions and 1 gene.

1. cellobiose glucohydrolase, EC 3.2.1.21
   H2O + CELB -> 2 beta-D-Glucose  (cytosol)
   Genes: NC_011144_1_3347419_3345638

2. cellobiose glucohydrolase, EC 3.2.1.21
   H2O + CELB -> 2 D-Glucose  (cytosol)
   Genes: NC_011144_1_3347419_3345638

3. beta-glucosidase (methyl-alpha-D-glucoside), EC 3.2.1.21
   H2O + alpha-Methyl-D-glucoside <-> D-Glucose + Methanol  (cytosol)
   Genes: NC_011144_1_3347419_3345638

4. beta-glucosidase, EC 3.2.1.21
   H2O + beta-Methylglucoside <-> D-Glucose + Methanol  (cytosol)
   Genes: NC_011144_1_3347419_3345638

5. beta-D-Glucosyl-2-coumarinate glucohydrolase, EC 3.2.1.21
   H2O + beta-D-Glucosyl-2-coumarinate -> D-Glucose + 2-Coumarinate  (cytosol)
   Genes: NC_011144_1_3347419_3345638

6. D-Glucoside glucohydrolase, EC 3.2.1.21
   H2O + D-Glucoside -> D-Glucose + ROH  (cytosol)
   Genes: NC_011144_1_3347419_3345638

7. Cyanoglycoside glucohydrolase, EC 3.2.1.21
   H2O + Cyanoglycoside -> D-Glucose + Cyanohydrin  (cytosol)
   Genes: NC_011144_1_3347419_3345638

8. cellobiose glucohydrolase, EC 3.2.1.21
   H2O + beta-Cellobiose -> 2 beta-D-Glucose  (cytosol)
   Genes: NC_011144_1_3347419_3345638

9. cellobiose glucohydrolase, EC 3.2.1.21
   H2O + alpha-Cellobiose -> 2 ALPHA-D-GLUCOSE  (cytosol)
   Genes: NC_011144_1_3347419_3345638

10. Cyanoglycoside glucohydrolase, EC 3.2.1.21
   H2O + Cyanoglycoside -> beta-D-Glucose + Cyanohydrin  (cytosol)
   Genes: NC_011144_1_3347419_3345638

11. Cyanoglycoside glucohydrolase, EC 3.2.1.21
   H2O + Cyanoglycoside -> Cyanohydrin + ALPHA-D-GLUCOSE  (cytosol)
   Genes: NC_011144_1_3347419_3345638

12. beta-D-Glucosyl-2-coumarinate glucohydrolase, EC 3.2.1.21
   H2O + beta-D-Glucosyl-2-coumarinate -> beta-D-Glucose + 2-Coumarinate  (cytosol)
   Genes: NC_011144_1_3347419_3345638

13. beta-D-Glucosyl-2-coumarinate glucohydrolase, EC 3.2.1.21
   H2O + beta-D-Glucosyl-2-coumarinate -> 2-Coumarinate + ALPHA-D-GLUCOSE  (cytosol)
   Genes: NC_011144_1_3347419_3345638

14. 1,4-beta-D-Glucan glucohydrolase, EC 3.2.1.21
   H2O + Cellulose -> beta-D-Glucose  (cytosol)
   Genes: NC_011144_1_3347419_3345638

15. Extracellular cellulose degradation, EC 3.2.1.21
   499 H2O + Cellulose-e0 -> 500 D-Glucose  (extracellular space)
   Genes: NC_011144_1_3347419_3345638

Subsystem: alpha-tomatine degradation